# Metabolic pathways - Bufo gargarizans (Asiatic toad) (part 4 of 13)
KEGG pathway bgar01100
Organism: Bufo gargarizans (Asiatic toad) (Eukaryotes > Animals > Amphibians > Anura)
Derived from the reference map by orthology, which does not show that the pathway is active here.

[Adenine ribonucleotide biosynthesis, IMP => ADP,ATP (module M00049, complete in this genome)]
Step 1: IMP <=> N6-(1,2-Dicarboxyethyl)-AMP. GTP + IMP + L-Aspartate <=> GDP + Orthophosphate + N6-(1,2-Dicarboxyethyl)-AMP (R01135, EC 6.3.4.4). Catalysed by adenylosuccinate synthase: ADSS1 (122921939), ADSS2 (122934408).
Step 2: N6-(1,2-Dicarboxyethyl)-AMP <=> AMP. N6-(1,2-Dicarboxyethyl)-AMP <=> Fumarate + AMP (R01083, EC 4.3.2.2). Catalysed by adenylosuccinate lyase: ADSL.
Step 3: AMP => ADP. ATP + AMP <=> 2 ADP (R00127, EC 2.7.4.3). Catalysed by adenylate kinase: AK1 (122919368), AK8 (122919391), AK7 (122921853), AK2 (122932590), AK4 (122943019), AK5 (122943064); adenylate kinase: AK6 (122935804); adenylate/nucleoside-diphosphate kinase: AK9. Alternatively: Nucleoside triphosphate + AMP <=> NDP + ADP (R00333, EC 2.7.4.10). Catalysed by nucleoside-triphosphate--adenylate kinase: AK3 (122932463).
Step 4: ADP <=> ATP. ATP + NDP <=> ADP + Nucleoside triphosphate (R00331, EC 2.7.4.6). Catalysed by nucleoside-diphosphate kinase: NME6, NME7, NME3, NME4, 122945674; adenylate/nucleoside-diphosphate kinase: AK9.

[Inositol phosphate metabolism, PI=> PIP2 => Ins(1,4,5)P3 => Ins(1,3,4,5)P4 (module M00130, complete in this genome)]
Step 1: 1-Phosphatidyl-D-myo-inositol <=> 1-Phosphatidyl-1D-myo-inositol 4-phosphate. ATP + 1-Phosphatidyl-D-myo-inositol <=> ADP + 1-Phosphatidyl-1D-myo-inositol 4-phosphate (R03361, EC 2.7.1.67). Catalysed by phosphatidylinositol 4-kinase A: PI4KA (122924450); phosphatidylinositol 4-kinase type 2: PI4K2B (122926774), 122940713, 122941079.
Step 2: 1-Phosphatidyl-1D-myo-inositol 4-phosphate <=> 1-Phosphatidyl-D-myo-inositol 4,5-bisphosphate. ATP + 1-Phosphatidyl-1D-myo-inositol 4-phosphate <=> ADP + 1-Phosphatidyl-D-myo-inositol 4,5-bisphosphate (R03469, EC 2.7.1.68). Catalysed by 1-phosphatidylinositol-4-phosphate 5-kinase: PIP5K1C (122919579), PIP5K1B (122922187), 122922211, 122938158; phosphatidylinositol-4-phosphate 5-kinase-like protein 1: PIP5KL1 (122946425).
Step 3: 1-Phosphatidyl-D-myo-inositol 4,5-bisphosphate <=> D-myo-Inositol 1,4,5-trisphosphate. 1-Phosphatidyl-D-myo-inositol 4,5-bisphosphate + H2O <=> D-myo-Inositol 1,4,5-trisphosphate + 1,2-Diacyl-sn-glycerol (R03435, EC 3.1.4.11). Catalysed by phosphatidylinositol phospholipase C, gamma-1: PLCG1 (122940991); phosphatidylinositol phospholipase C, delta: PLCD1 (122938564), PLCD3 (122941511), PLCD4 (122944861); phosphatidylinositol phospholipase C, beta: PLCB3 (122920585), PLCB2 (122921617), PLCB4 (122933746), PLCB1 (122936263); phosphatidylinositol phospholipase C, epsilon: PLCE1 (122940113); phosphatidylinositol phospholipase C, zeta: 122919832, PLCZ1 (122928549); phosphatidylinositol phospholipase C, eta: PLCH2 (122928707), PLCH1 (122934950).
Step 4: D-myo-Inositol 1,4,5-trisphosphate <=> 1D-myo-Inositol 1,3,4,5-tetrakisphosphate. ATP + D-myo-Inositol 1,4,5-trisphosphate <=> ADP + 1D-myo-Inositol 1,3,4,5-tetrakisphosphate (R03433, EC 2.7.1.127). Catalysed by 1D-myo-inositol-triphosphate 3-kinase: ITPKA (122921769), ITPKB (122934181), ITPKC (122946743).

[Inositol phosphate metabolism, Ins(1,3,4,5)P4 => Ins(1,3,4)P3 => myo-inositol (module M00131, complete in this genome)]
Step 1: 1D-myo-Inositol 1,3,4,5-tetrakisphosphate <=> 1D-myo-Inositol 1,3,4-trisphosphate. 1D-myo-Inositol 1,3,4,5-tetrakisphosphate + H2O <=> 1D-myo-Inositol 1,3,4-trisphosphate + Orthophosphate (R03430, EC 3.1.3.56). Catalysed by inositol polyphosphate 5-phosphatase INPP5A: INPP5A (122940339); inositol polyphosphate 5-phosphatase INPP5J/K: INPP5J (122924307), INPP5K (122930447).
Step 2: 1D-myo-Inositol 1,3,4-trisphosphate <=> D-myo-Inositol 3,4-bisphosphate. 1D-myo-Inositol 1,3,4-trisphosphate + H2O <=> D-myo-Inositol 3,4-bisphosphate + Orthophosphate (R03427, EC 3.1.3.57). Catalysed by inositol polyphosphate 1-phosphatase: INPP1 (122945161).
Step 3: D-myo-Inositol 3,4-bisphosphate <=> 1D-myo-Inositol 3-phosphate. D-myo-Inositol 3,4-bisphosphate + H2O <=> 1D-myo-Inositol 3-phosphate + Orthophosphate (R04372, EC 3.1.3.66). Catalysed by inositol polyphosphate-4-phosphatase: INPP4A (122933401), INPP4B (122943117).
Step 4: 1D-myo-Inositol 3-phosphate <=> myo-Inositol. 1D-myo-Inositol 3-phosphate + H2O <=> myo-Inositol + Orthophosphate (R01187, EC 3.1.3.25). Catalysed by myo-inositol-1(or 4)-monophosphatase: IMPA1 (122938096), IMPA2 (122938261).

[Glycosaminoglycan biosynthesis, linkage tetrasaccharide (module M00057, complete in this genome)]
Step 1: [Protein]-L-serine <=> (Xyl)1 (Ser)1. UDP-D-xylose + [Protein]-L-serine <=> UDP + G00154 (R05925, EC 2.4.2.26). Catalysed by protein xylosyltransferase: XYLT2 (122940165), XYLT1 (122944834).
Step 2: (Xyl)1 (Ser)1 <=> (Gal)1 (Xyl)1 (Ser)1. UDP-D-galactose + G00154 <=> UDP + G00155 (R05926, EC 2.4.1.133). Catalysed by xylosylprotein 4-beta-galactosyltransferase: B4GALT7 (122925967).
Step 3: (Gal)1 (Xyl)1 (Ser)1 <=> (Gal)2 (Xyl)1 (Ser)1. UDP-D-galactose + G00155 <=> UDP + G00156 (R05927, EC 2.4.1.134). Catalysed by galactosylxylosylprotein 3-beta-galactosyltransferase: B3GALT6 (122926567).
Step 4: (Gal)2 (Xyl)1 (Ser)1 <=> (Gal)2 (GlcA)1 (Xyl)1 (Ser)1. UDP-D-glucuronate + G00156 <=> UDP + G00157 (R05928, EC 2.4.1.135). Catalysed by galactosylgalactosylxylosylprotein 3-beta-glucuronosyltransferase 3: B3GAT3 (122920464).

[Melatonin biosynthesis, animals, tryptophan => serotonin => melatonin (module M00037, complete in this genome)]
Step 1: L-Tryptophan <=> 5-Hydroxy-L-tryptophan. Tetrahydrobiopterin + L-Tryptophan + Oxygen <=> 5-Hydroxy-L-tryptophan + Dihydrobiopterin + H2O (R01814, EC 1.14.16.4). Catalysed by tryptophan 5-monooxygenase: TPH1 (122920144), TPH2 (122925790).
Step 2: 5-Hydroxy-L-tryptophan <=> Serotonin. 5-Hydroxy-L-tryptophan <=> Serotonin + CO2 (R02701, EC 4.1.1.28). Catalysed by aromatic-L-amino-acid/L-tryptophan decarboxylase: 122922544, 122938153.
Step 3: Serotonin <=> N-Acetylserotonin. Acetyl-CoA + Serotonin <=> CoA + N-Acetylserotonin (R02911, EC 2.3.1.87). Catalysed by arylalkylamine N-acetyltransferase: AANAT (122942559).
Step 4: N-Acetylserotonin <=> Melatonin. S-Adenosyl-L-methionine + N-Acetylserotonin <=> S-Adenosyl-L-homocysteine + Melatonin (R03130, EC 2.1.1.4). Catalysed by acetylserotonin O-methyltransferase: 122931737, 122932660, 122932695, 122932900, 122933182, 122935343, 122935721.

[Histidine degradation, histidine => N-formiminoglutamate => glutamate (module M00045, complete in this genome)]
Step 1: L-Histidine <=> Urocanate. L-Histidine <=> Urocanate + Ammonia (R01168, EC 4.3.1.3). Catalysed by histidine ammonia-lyase: HAL (122925897).
Step 2: Urocanate <=> 4-Imidazolone-5-propanoate. 4-Imidazolone-5-propanoate <=> Urocanate + H2O (R02914, EC 4.2.1.49). Catalysed by urocanate hydratase: UROC1 (122943935).
Step 3: 4-Imidazolone-5-propanoate <=> N-Formimino-L-glutamate. 4-Imidazolone-5-propanoate + H2O <=> N-Formimino-L-glutamate (R02288, EC 3.5.2.7). Catalysed by imidazolonepropionase: AMDHD1 (122925896).
Step 4: N-Formimino-L-glutamate <=> N-Formyl-L-glutamate. Reaction R02286. No gene is listed for this step.
Step 5: N-Formyl-L-glutamate <=> L-Glutamate. Reaction R00525. No gene is listed for this step.
* Alternative to steps 4-5: N-Formimino-L-glutamate <=> L-Glutamate. 5-Formiminotetrahydrofolate + L-Glutamate <=> Tetrahydrofolate + N-Formimino-L-glutamate (R02287, EC 2.1.2.5). Catalysed by glutamate formiminotransferase / formiminotetrahydrofolate cyclodeaminase: FTCD (122945809).

[Galactose degradation, Leloir pathway, galactose => alpha-D-glucose-1P (module M00632, complete in this genome)]
Step 1: D-Galactose <=> alpha-D-Galactose (R10619, EC 5.1.3.3). Catalysed by aldose 1-epimerase: GALM (122934683).
Step 2: alpha-D-Galactose <=> alpha-D-Galactose 1-phosphate. ATP + alpha-D-Galactose <=> ADP + alpha-D-Galactose 1-phosphate (R01092, EC 2.7.1.6). Catalysed by galactokinase: GALK1 (122942616).
Step 3: alpha-D-Galactose 1-phosphate + UDP-glucose <=> UDP-alpha-D-galactose + D-Glucose 1-phosphate. UDP-glucose + alpha-D-Galactose 1-phosphate <=> D-Glucose 1-phosphate + UDP-alpha-D-galactose (R00955, EC 2.7.7.12). Catalysed by UDPglucose--hexose-1-phosphate uridylyltransferase: GALT (122938277).
Step 4: UDP-alpha-D-galactose <=> UDP-glucose. UDP-glucose <=> UDP-alpha-D-galactose (R00291, EC 5.1.3.2). Catalysed by UDP-glucose 4-epimerase: GALE (122932008).

[Sulfoglycolipids biosynthesis, ceramide/1-alkyl-2-acylglycerol => sulfatide/seminolipid (module M00067, complete in this genome)]
Step 1: N-Acylsphingosine <=> Galactosylceramide. UDP-alpha-D-galactose + N-Acylsphingosine <=> UDP + Galactosylceramide (R01500, EC 2.4.1.47). Catalysed by ceramide galactosyltransferase: 122946095, 122946158.
Step 2: Galactosylceramide <=> Sulfatide. 3'-Phosphoadenylyl sulfate + Galactosylceramide <=> Adenosine 3',5'-bisphosphate + Sulfatide (R04017, EC 2.8.2.11). Catalysed by galactosylceramide sulfotransferase: GAL3ST1 (122933463).
Step 3: New starting compound: 1-Alkyl-2-acylglycerol <=> Galactosyl-1-alkyl-2-acylglycerol. 1-Alkyl-2-acylglycerol + UDP-alpha-D-galactose <=> Galactosyl-1-alkyl-2-acylglycerol + UDP (R10804, EC 2.4.1.47). Catalysed by ceramide galactosyltransferase: 122946095, 122946158.
Step 4: Galactosyl-1-alkyl-2-acylglycerol <=> Seminolipid. 3'-Phosphoadenylyl sulfate + Galactosyl-1-alkyl-2-acylglycerol <=> Adenosine 3',5'-bisphosphate + Seminolipid (R10805, EC 2.8.2.11). Catalysed by galactosylceramide sulfotransferase: GAL3ST1.

[Dermatan sulfate degradation (module M00076, complete in this genome)]
Step 1: Dermatan sulfate <=> (GalNAc)2 (GlcA)1 (LIdoA)1 (S)3. Reaction R07820. No gene is listed for this step.
Step 2: (GalNAc)2 (GlcA)1 (LIdoA)1 (S)3 <=> (GalNAc)2 (GlcA)1 (LIdoA)1 (S)2. G13041 + H2O <=> G13042 + Sulfate (R07821, EC 3.1.6.13). Catalysed by iduronate 2-sulfatase: IDS.
Step 3: (GalNAc)2 (GlcA)1 (LIdoA)1 (S)2 <=> (GalNAc)2 (GlcA)1 (S)2. G13042 + H2O <=> G12336 + L-Iduronic acid (R07822, EC 3.2.1.76). Catalysed by L-iduronidase: IDUA.
Step 4: (GalNAc)2 (GlcA)1 (S)2 <=> (GalNAc)2 (GlcA)1 (S)1. G12336 + H2O <=> G13043 + Sulfate (R07823, EC 3.1.6.12). Catalysed by arylsulfatase B: 122924736, 122929500.
Step 5: (GalNAc)2 (GlcA)1 (S)1 <=> DWA-2. G13043 + H2O <=> DWA-2 + N-Acetylgalactosamine (R07824, EC 3.2.1.35). Catalysed by hyaluronoglucosaminidase: 122922523, 122922529, 122922534, 122925578, 122925820.

[Fatty acid biosynthesis, initiation (module M00082, complete in this genome)]
Step 1: Acetyl-CoA <=> Malonyl-CoA. ATP + Acetyl-CoA + HCO3- <=> ADP + Orthophosphate + Malonyl-CoA (R00742, EC 6.4.1.2). Catalysed by acetyl-CoA carboxylase / biotin carboxylase 2: ACACB (122924353); acetyl-CoA carboxylase / biotin carboxylase 1: ACACA (122933246).
Step 2: Malonyl-CoA <=> Malonyl-[acyl-carrier protein]. Malonyl-CoA + Acyl-carrier protein <=> CoA + Malonyl-[acyl-carrier protein] (R01626, EC 2.3.1.39, 2.3.1.85). Catalysed by [acyl-carrier-protein] S-malonyltransferase: MCAT (122926464); fatty acid synthase, animal type: FASN.
Step 3: From the substrate of step 1: Acetyl-CoA <=> Acetyl-[acyl-carrier protein]. Acetyl-CoA + Acyl-carrier protein <=> CoA + Acetyl-[acyl-carrier protein] (R01624, EC 2.3.1.85). Catalysed by fatty acid synthase, animal type: FASN.
Step 4: Acetyl-[acyl-carrier protein] + Malonyl-[acyl-carrier protein] <=> Acetoacetyl-[acp]. Reaction R04355 (FASN, OXSM), as in step 1 of module M00083.

[Triacylglycerol biosynthesis (module M00089, complete in this genome)]
Step 1: sn-Glycerol 3-phosphate <=> 1-Acyl-sn-glycerol 3-phosphate. sn-Glycerol 3-phosphate + Acyl-CoA <=> 1-Acyl-sn-glycerol 3-phosphate + CoA (R00851, EC 2.3.1.15). Catalysed by glycerol-3-phosphate O-acyltransferase 1/2: GPAT2 (122925657); glycerol-3-phosphate O-acyltransferase 3/4: GPAT4 (122927298), GPAT3 (122945244).
Step 2: 1-Acyl-sn-glycerol 3-phosphate <=> Phosphatidate. Phosphatidate + CoA <=> 1-Acyl-sn-glycerol 3-phosphate + Acyl-CoA (R02241, EC 2.3.1.51). Catalysed by lysophosphatidate acyltransferase: AGPAT2 (122919631), AGPAT1 (122919784); lysocardiolipin and lysophospholipid acyltransferase: LCLAT1 (122934176); lysophospholipid acyltransferase 1/2: 122933171, MBOAT2 (122934663), MBOAT1 (122938590); lysophosphatidic acid acyltransferase / lysophosphatidylinositol acyltransferase: AGPAT4 (122935999), AGPAT3 (122945354); lysophosphatidiate acyltransferase: AGPAT5 (122934201).
Step 3: Phosphatidate <=> 1,2-Diacyl-sn-glycerol. Phosphatidate + H2O <=> 1,2-Diacyl-sn-glycerol + Orthophosphate (R02239, EC 3.1.3.4). Catalysed by phospholipid phosphatase: PLPP2 (122920338), PLPP1 (122924796), PLPP3 (122943662); phosphatidate phosphatase LPIN: LPIN1 (122934085), LPIN2 (122937774), LPIN3 (122941624).
Step 4: 1,2-Diacyl-sn-glycerol <=> Triacylglycerol. Triacylglycerol + CoA <=> 1,2-Diacyl-sn-glycerol + Acyl-CoA (R02251, EC 2.3.1.20). Catalysed by diacylglycerol O-acyltransferase 1: DGAT1 (122938045); diacylglycerol O-acyltransferase 2: 122923132, 122923133, 122929349, 122930942, 122931919, 122932546, 122935739, 122946501.

[UDP-GlcNAc biosynthesis, eukaryotes, Fru-6P => UDP-GlcNAc (module M00892, complete in this genome)]
Step 1: D-Fructose 6-phosphate <=> D-Glucosamine 6-phosphate. L-Glutamine + D-Fructose 6-phosphate <=> L-Glutamate + D-Glucosamine 6-phosphate (R00768, EC 2.6.1.16). Catalysed by glutamine---fructose-6-phosphate transaminase (isomerizing): 122927437.
Step 2: D-Glucosamine 6-phosphate <=> N-Acetyl-D-glucosamine 6-phosphate. Acetyl-CoA + D-Glucosamine 6-phosphate <=> CoA + N-Acetyl-D-glucosamine 6-phosphate (R02058, EC 2.3.1.4). Catalysed by glucosamine-phosphate N-acetyltransferase: GNPNAT1 (122921782).
Step 3: N-Acetyl-D-glucosamine 6-phosphate <=> N-Acetyl-alpha-D-glucosamine 1-phosphate (R08193, EC 5.4.2.3). Catalysed by phosphoacetylglucosamine mutase: PGM3 (122934238).
Step 4: N-Acetyl-alpha-D-glucosamine 1-phosphate <=> UDP-N-acetyl-alpha-D-glucosamine. UTP + N-Acetyl-alpha-D-glucosamine 1-phosphate <=> Diphosphate + UDP-N-acetyl-alpha-D-glucosamine (R00416, EC 2.7.7.23). Catalysed by UDP-N-acetylglucosamine/UDP-N-acetylgalactosamine diphosphorylase: UAP1 (122943733), 122946324, 122946637.

[Proline metabolism (module M00972, complete in this genome)]
Step 1: L-Ornithine <=> L-Glutamate 5-semialdehyde. L-Ornithine + 2-Oxoglutarate <=> L-Glutamate 5-semialdehyde + L-Glutamate (R00667, EC 2.6.1.13). Catalysed by ornithine--oxo-acid transaminase: OAT (122940761).
Step 2: L-Glutamate 5-semialdehyde <=> (S)-1-Pyrroline-5-carboxylate. L-Glutamate 5-semialdehyde <=> (S)-1-Pyrroline-5-carboxylate + H2O (R03314). Non-enzymatic.
Step 3: (S)-1-Pyrroline-5-carboxylate <=> L-Proline. L-Proline + NAD+ <=> (S)-1-Pyrroline-5-carboxylate + NADH + H+ (R01248, EC 1.5.1.2). Catalysed by pyrroline-5-carboxylate reductase: PYCR1 (122940387). Alternatively: L-Proline + NADP+ <=> (S)-1-Pyrroline-5-carboxylate + NADPH + H+ (R01251, EC 1.5.1.2). Catalysed by pyrroline-5-carboxylate reductase: PYCR1.
Step 4: L-Proline <=> (S)-1-Pyrroline-5-carboxylate. L-Proline + Quinone <=> (S)-1-Pyrroline-5-carboxylate + Hydroquinone (R01253, EC 1.5.5.2). Catalysed by proline dehydrogenase: 122924379.

[Serine biosynthesis, glycerate-3P => serine (module M00020, complete in this genome)]
Step 1: 3-Phospho-D-glycerate <=> 3-Phosphonooxypyruvate. 3-Phospho-D-glycerate + NAD+ <=> 3-Phosphonooxypyruvate + NADH + H+ (R01513, EC 1.1.1.95). Catalysed by D-3-phosphoglycerate dehydrogenase / 2-oxoglutarate reductase: PHGDH (122922885).
Step 2: 3-Phosphonooxypyruvate <=> O-Phospho-L-serine. O-Phospho-L-serine + 2-Oxoglutarate <=> 3-Phosphonooxypyruvate + L-Glutamate (R04173, EC 2.6.1.52). Catalysed by phosphoserine aminotransferase: PSAT1 (122933031).
Step 3: O-Phospho-L-serine <=> L-Serine. O-Phospho-L-serine + H2O <=> L-Serine + Orthophosphate (R00582, EC 3.1.3.3). Catalysed by phosphoserine phosphatase: PSPH (122932436).

[GABA (gamma-Aminobutyrate) shunt (module M00027, complete in this genome)]
Step 1: L-Glutamate <=> 4-Aminobutanoate. L-Glutamate <=> 4-Aminobutanoate + CO2 (R00261, EC 4.1.1.15). Catalysed by glutamate decarboxylase: 122937880, GAD2 (122939506), GAD1 (122945167).
Step 2: 4-Aminobutanoate <=> Succinate semialdehyde. 4-Aminobutanoate + 2-Oxoglutarate <=> Succinate semialdehyde + L-Glutamate (R01648, EC 2.6.1.19). Catalysed by 4-aminobutyrate aminotransferase / (S)-3-amino-2-methylpropionate transaminase: ABAT (122944399).
Step 3: Succinate semialdehyde <=> Succinate. Succinate semialdehyde + NAD+ + H2O <=> Succinate + NADH + H+ (R00713, EC 1.2.1.24). Catalysed by succinate-semialdehyde dehydrogenase: ALDH5A1 (122938367).

[Inositol phosphate metabolism, Ins(1,3,4)P3 => phytate (module M00132, complete in this genome)]
Step 1: 1D-myo-Inositol 1,3,4-trisphosphate <=> 1D-myo-Inositol 1,3,4,6-tetrakisphosphate. ATP + 1D-myo-Inositol 1,3,4-trisphosphate <=> ADP + 1D-myo-Inositol 1,3,4,6-tetrakisphosphate (R03429, EC 2.7.1.159). Catalysed by inositol-1,3,4-trisphosphate 5/6-kinase / inositol-tetrakisphosphate 1-kinase: ITPK1 (122922135), 122946405.
Step 2: 1D-myo-Inositol 1,3,4,6-tetrakisphosphate <=> 1D-myo-Inositol 1,3,4,5,6-pentakisphosphate. ATP + 1D-myo-Inositol 1,3,4,6-tetrakisphosphate <=> ADP + 1D-myo-Inositol 1,3,4,5,6-pentakisphosphate (R03478, EC 2.7.1.140). Catalysed by inositol-polyphosphate multikinase: IPMK (122939908).
Step 3: 1D-myo-Inositol 1,3,4,5,6-pentakisphosphate <=> Phytic acid. Phytic acid + ADP <=> 1D-myo-Inositol 1,3,4,5,6-pentakisphosphate + ATP (R05202, EC 2.7.1.158). Catalysed by inositol-pentakisphosphate 2-kinase: IPPK (122943644).

[Glycosaminoglycan biosynthesis, chondroitin sulfate backbone (module M00058, complete in this genome)]
Step 1: (Gal)2 (GlcA)1 (Xyl)1 (Ser)1 <=> (Gal)2 (GalNAc)1 (GlcA)1 (Xyl)1 (Ser)1. UDP-N-acetyl-D-galactosamine + G00157 <=> UDP + G00158 (R05929, EC 2.4.1.174). Catalysed by chondroitin sulfate N-acetylgalactosaminyltransferase 1/2: CSGALNACT2 (122940592), CSGALNACT1 (122945826).
Step 2: (Gal)2 (GalNAc)1 (GlcA)1 (Xyl)1 (Ser)1 <=> (Gal)2 (GalNAc)1 (GlcA)2 (Xyl)1 (Ser)1. UDP-D-glucuronate + G00158 <=> UDP + G00159 (R05931, EC 2.4.1.226). Catalysed by chondroitin polymerizing factor: CHPF (122945000); chondroitin polymerizing factor 2: 122929105; chondroitin sulfate synthase: CHSY1 (122927511), CHSY3 (122935230).
Step 3: (Gal)2 (GalNAc)1 (GlcA)2 (Xyl)1 (Ser)1 <=> (Gal)2 (GalNAc)2 (GlcA)2 (Xyl)1 (Ser)1. UDP-N-acetyl-D-galactosamine + G00159 <=> UDP + G00160 (R05932, EC 2.4.1.175). Catalysed by chondroitin polymerizing factor: CHPF; chondroitin sulfate synthase: CHSY1, CHSY3.

[Glycosaminoglycan biosynthesis, heparan sulfate backbone (module M00059, complete in this genome)]
Step 1: (Gal)2 (GlcA)1 (Xyl)1 (Ser)1 <=> (Gal)2 (GlcA)1 (GlcNAc)1 (Xyl)1 (Ser)1. UDP-N-acetyl-D-glucosamine + G00157 <=> UDP + G00162 (R05930, EC 2.4.1.223). Catalysed by alpha-1,4-N-acetylglucosaminyltransferase EXTL2: EXTL2 (122943386); alpha-1,4-N-acetylglucosaminyltransferase EXTL3: EXTL3 (122934492).
Step 2: (Gal)2 (GlcA)1 (GlcNAc)1 (Xyl)1 (Ser)1 <=> (Gal)2 (GlcA)2 (GlcNAc)1 (Xyl)1 (Ser)1. UDP-D-glucuronate + G00162 <=> UDP + G00163 (R05935, EC 2.4.1.225). Catalysed by glucuronyl/N-acetylglucosaminyl transferase EXT1: EXT1 (122938154); glucuronyl/N-acetylglucosaminyl transferase EXT2: EXT2 (122920720).
Step 3: (Gal)2 (GlcA)2 (GlcNAc)1 (Xyl)1 (Ser)1 <=> (Gal)2 (GlcA)2 (GlcNAc)2 (Xyl)1 (Ser)1. UDP-N-acetyl-D-glucosamine + G00163 <=> UDP + G00164 (R05936, EC 2.4.1.224). Catalysed by alpha-1,4-N-acetylglucosaminyltransferase EXTL3: EXTL3.

[Creatine pathway (module M00047, complete in this genome)]
Step 1: L-Arginine <=> Guanidinoacetate. L-Arginine + Glycine <=> L-Ornithine + Guanidinoacetate (R00565, EC 2.1.4.1). Catalysed by glycine amidinotransferase: GATM (122927604).
Step 2: Guanidinoacetate <=> Creatine. S-Adenosyl-L-methionine + Guanidinoacetate <=> S-Adenosyl-L-homocysteine + Creatine (R01883, EC 2.1.1.2). Catalysed by guanidinoacetate N-methyltransferase: GAMT (122930178).
Step 3: Creatine <=> Phosphocreatine. ATP + Creatine <=> ADP + Phosphocreatine (R01881, EC 2.7.3.2). Catalysed by creatine kinase: CKB (122921570), CKMT1A (122929609).
Step 4: Phosphocreatine <=> Creatinine. Phosphocreatine <=> Creatinine + Orthophosphate (R07420). Non-enzymatic.

[Proline biosynthesis, glutamate => proline (module M00015, complete in this genome)]
Step 1: L-Glutamate <=> L-Glutamyl 5-phosphate. ATP + L-Glutamate <=> ADP + L-Glutamyl 5-phosphate (R00239, EC 2.7.2.11). Catalysed by delta-1-pyrroline-5-carboxylate synthetase: ALDH18A1 (122941248).
Step 2: L-Glutamyl 5-phosphate <=> L-Glutamate 5-semialdehyde. L-Glutamate 5-semialdehyde + Orthophosphate + NADP+ <=> L-Glutamyl 5-phosphate + NADPH + H+ (R03313, EC 1.2.1.41). Catalysed by delta-1-pyrroline-5-carboxylate synthetase: ALDH18A1.
Step 3: L-Glutamate 5-semialdehyde <=> (S)-1-Pyrroline-5-carboxylate. L-Glutamate 5-semialdehyde <=> (S)-1-Pyrroline-5-carboxylate + H2O (R03314). Non-enzymatic.
Step 4: (S)-1-Pyrroline-5-carboxylate <=> L-Proline. Reaction R01251 (PYCR1), as in step 3 of module M00972.

[Acylglycerol degradation (module M00098, complete in this genome)]
Step 1: Triacylglycerol <=> 1,2-Diacyl-sn-glycerol. Triacylglycerol + H2O <=> 1,2-Diacyl-sn-glycerol + Fatty acid (R02250, EC 3.1.1.3). Catalysed by bile salt-stimulated lipase: 122919888, 122946125; patatin-like phospholipase domain-containing protein 3: 122926460; pancreatic triacylglycerol lipase: 122942601; pancreatic lipase-related protein 1: 122942249, 122942251, 122942252; pancreatic lipase-related protein 2: 122941120, 122942248; patatin-like phospholipase domain-containing protein 2: PNPLA2 (122920167); hepatic triacylglycerol lipase: LIPC (122929658); endothelial lipase: LIPG (122924843).
Step 2: 1,2-Diacyl-sn-glycerol <=> 1-Acylglycerol. 1,2-Diacyl-sn-glycerol + H2O <=> 1-Acylglycerol + Fatty acid (R02687, EC 3.1.1.3). Catalysed by bile salt-stimulated lipase: 122919888, 122946125; patatin-like phospholipase domain-containing protein 3: 122926460; pancreatic triacylglycerol lipase: 122942601; pancreatic lipase-related protein 1: 122942249, 122942251, 122942252; pancreatic lipase-related protein 2: 122941120, 122942248; patatin-like phospholipase domain-containing protein 2: PNPLA2; hepatic triacylglycerol lipase: LIPC; endothelial lipase: LIPG.
Step 3: 1-Acylglycerol <=> Glycerol. 1-Acylglycerol + H2O <=> Glycerol + Fatty acid (R01351, EC 3.1.1.23). Catalysed by acylglycerol lipase: MGLL (122943403); abhydrolase domain-containing protein 16A: ABHD16A (122946585).

[Propanoyl-CoA metabolism, propanoyl-CoA => succinyl-CoA (module M00741, complete in this genome)]
Step 1: Propanoyl-CoA <=> (S)-Methylmalonyl-CoA. ATP + Propanoyl-CoA + HCO3- <=> ADP + Orthophosphate + (S)-Methylmalonyl-CoA (R01859, EC 6.4.1.3). Catalysed by propionyl-CoA carboxylase alpha subunit: PCCA (122932152); propionyl-CoA carboxylase beta subunit: PCCB (122934440).
Step 2: (S)-Methylmalonyl-CoA <=> (R)-Methylmalonyl-CoA. (R)-Methylmalonyl-CoA <=> (S)-Methylmalonyl-CoA (R02765, EC 5.1.99.1). Catalysed by methylmalonyl-CoA/ethylmalonyl-CoA epimerase: MCEE (122929672).
Step 3: (R)-Methylmalonyl-CoA <=> Succinyl-CoA (R00833, EC 5.4.99.2). Catalysed by methylmalonyl-CoA mutase: MMUT (122934241).

[Betaine biosynthesis, choline => betaine (module M00555, complete in this genome)]
Step 1: Choline <=> Betaine aldehyde. Choline + Acceptor <=> Betaine aldehyde + Reduced acceptor (R01025, EC 1.1.99.1). Catalysed by choline dehydrogenase: CHDH (122943425).
Step 2: Betaine aldehyde <=> Betaine. Betaine aldehyde + NAD+ + H2O <=> Betaine + NADH + 2 H+ (R02565, EC 1.2.1.8). Catalysed by aldehyde dehydrogenase family 7 member A1: ALDH7A1. Alternatively: Betaine aldehyde + NADP+ + H2O <=> Betaine + NADPH + 2 H+ (R02566, EC 1.2.1.8). Catalysed by aldehyde dehydrogenase family 7 member A1: ALDH7A1.

[Glycosphingolipid biosynthesis, ganglio series, LacCer => GT3 (module M00069, complete in this genome)]
Step 1: Lactosylceramide <=> GM3. CMP-N-acetylneuraminate + Lactosylceramide <=> CMP + GM3 (R05937, EC 2.4.3.9). Catalysed by lactosylceramide alpha-2,3-sialyltransferase (sialyltransferase 9): ST3GAL5 (122939067).
Step 2: GM3 <=> GD3. CMP-N-acetylneuraminate + GM3 <=> CMP + GD3 (R05940, EC 2.4.3.8). Catalysed by alpha-N-acetylneuraminate alpha-2,8-sialyltransferase (sialyltransferase 8A): ST8SIA1 (122926561).
Step 3: GD3 <=> GT3. CMP-N-acetylneuraminate + GD3 <=> CMP + GT3 (R05947, EC 2.4.3.8). Catalysed by alpha-N-acetyl-neuraminate alpha-2,8-sialyltransferase (sialyltransferase 8E): ST8SIA5 (122937033); alpha-N-acetylneuraminate alpha-2,8-sialyltransferase (sialyltransferase 8A): ST8SIA1.

[Phosphatidylcholine (PC) biosynthesis, choline => PC (module M00090, complete in this genome)]
Step 1: Choline <=> Choline phosphate. ATP + Choline <=> ADP + Choline phosphate (R01021, EC 2.7.1.32). Catalysed by choline/ethanolamine kinase: CHKB (122927756).
Step 2: Choline phosphate <=> CDP-choline. CTP + Choline phosphate <=> Diphosphate + CDP-choline (R01890, EC 2.7.7.15). Catalysed by choline-phosphate cytidylyltransferase: PCYT1B (122932837), PCYT1A (122935591).
Step 3: CDP-choline <=> Phosphatidylcholine. CDP-choline + 1,2-Diacyl-sn-glycerol <=> CMP + Phosphatidylcholine (R01321, EC 2.7.8.2). Catalysed by diacylglycerol cholinephosphotransferase: CHPT1 (122928135); choline/ethanolamine phosphotransferase: CEPT1 (122933304).

[Phosphatidylcholine (PC) biosynthesis, PE => PC (module M00091, complete in this genome)]
Step 1: Phosphatidylethanolamine <=> Phosphatidyl-N-methylethanolamine. S-Adenosyl-L-methionine + Phosphatidylethanolamine <=> S-Adenosyl-L-homocysteine + Phosphatidyl-N-methylethanolamine (R02056, EC 2.1.1.17). Catalysed by phosphatidylethanolamine/phosphatidyl-N-methylethanolamine N-methyltransferase: PEMT (122945731).
Step 2: Phosphatidyl-N-methylethanolamine <=> Phosphatidyl-N-dimethylethanolamine. S-Adenosyl-L-methionine + Phosphatidyl-N-methylethanolamine <=> S-Adenosyl-L-homocysteine + Phosphatidyl-N-dimethylethanolamine (R03424, EC 2.1.1.71). Catalysed by phosphatidylethanolamine/phosphatidyl-N-methylethanolamine N-methyltransferase: PEMT.
Step 3: Phosphatidyl-N-dimethylethanolamine <=> Phosphatidylcholine. S-Adenosyl-L-methionine + Phosphatidyl-N-dimethylethanolamine <=> S-Adenosyl-L-homocysteine + Phosphatidylcholine (R01320, EC 2.1.1.71). Catalysed by phosphatidylethanolamine/phosphatidyl-N-methylethanolamine N-methyltransferase: PEMT.

[Phosphatidylethanolamine (PE) biosynthesis, ethanolamine => PE (module M00092, complete in this genome)]
Step 1: Ethanolamine <=> Ethanolamine phosphate. ATP + Ethanolamine <=> ADP + Ethanolamine phosphate (R01468, EC 2.7.1.82). Catalysed by ethanolamine kinase: ETNK1 (122928455), ETNK2 (122933423); choline/ethanolamine kinase: CHKB.
Step 2: Ethanolamine phosphate <=> CDP-ethanolamine. CTP + Ethanolamine phosphate <=> Diphosphate + CDP-ethanolamine (R02038, EC 2.7.7.14). Catalysed by ethanolamine-phosphate cytidylyltransferase: PCYT2 (122940548).
Step 3: CDP-ethanolamine <=> Phosphatidylethanolamine. CDP-ethanolamine + 1,2-Diacyl-sn-glycerol <=> CMP + Phosphatidylethanolamine (R02057, EC 2.7.8.1). Catalysed by ethanolaminephosphotransferase: SELENOI (122934670), 122939333; choline/ethanolamine phosphotransferase: CEPT1.

[Glycogen biosynthesis, glucose-1P => glycogen/starch (module M00854, complete in this genome)]
Step 1: D-Glucose 1-phosphate <=> UDP-glucose. Reaction R00289 (UGP2), as in step 1 of module M00129.
Step 2: UDP-glucose <=> Amylose. UDP-glucose + Amylose <=> UDP + Amylose (R00292, EC 2.4.1.11). Catalysed by glycogen synthase: GYS2 (122926621), 122928606; glycogenin: GYG1 (122934439), 122940723.
Step 3: From the substrate of step 1: D-Glucose 1-phosphate <=> ADP-glucose. Reaction R00948. No gene is listed for this step.
Step 4: ADP-glucose <=> Amylose. Reaction R02421. No gene is listed for this step.
Step 5: Amylose <=> Starch (R02110, EC 2.4.1.18). Catalysed by 1,4-alpha-glucan branching enzyme: GBE1 (122938547).

[Lipoic acid biosynthesis, animals and bacteria, octanoyl-ACP => dihydrolipoyl-H => dihydrolipoyl-E2 (module M00883, complete in this genome)]
Step 1: Octanoyl-[acp] <=> [Glycine cleavage system H]-N6-octanoyl-L-lysine. Octanoyl-[acp] + Glycine cleavage system H <=> [Glycine cleavage system H]-N6-octanoyl-L-lysine + Acyl-carrier protein (R12428, EC 2.3.1.181). Catalysed by lipoyl(octanoyl) transferase 2: LIPT2 (122931281).
Step 2: [Glycine cleavage system H]-N6-octanoyl-L-lysine <=> Dihydrolipoylprotein. [Glycine cleavage system H]-N6-octanoyl-L-lysine + [Fe-S] cluster scaffold protein carrying a [4Fe-4S]2+ cluster + 2 S-Adenosyl-L-methionine + 2 Reduced [2Fe-2S] ferredoxin + 8 H+ <=> Dihydrolipoylprotein + [Fe-S] cluster scaffold protein + 2 Hydrogen sulfide + 4 Fe2+ + 2 L-Methionine + 2 5'-Deoxyadenosine + 2 Oxidized [2Fe-2S] ferredoxin (R12424, EC 2.8.1.8). Catalysed by lipoyl synthase: LIAS (122941279).
Step 3: Dihydrolipoylprotein <=> Enzyme N6-(dihydrolipoyl)lysine. Dihydrolipoylprotein + Lipoyl-carrier protein E2 <=> Glycine cleavage system H + Enzyme N6-(dihydrolipoyl)lysine (R12432, EC 2.3.1.204). Catalysed by lipoyltransferase 1: LIPT1 (122932385).

[Betaine metabolism, animals, betaine => glycine (module M00974, complete in this genome)]
Step 1: Betaine <=> N,N-Dimethylglycine. Betaine + L-Homocysteine <=> N,N-Dimethylglycine + L-Methionine (R02821, EC 2.1.1.5). Catalysed by betaine-homocysteine S-methyltransferase: 122924738.
Step 2: N,N-Dimethylglycine <=> Sarcosine. N,N-Dimethylglycine + Tetrahydrofolate + Electron-transferring flavoprotein <=> Sarcosine + 5,10-Methylenetetrahydrofolate + Reduced electron-transferring flavoprotein (R01565, EC 1.5.8.4). Catalysed by dimethylglycine dehydrogenase: DMGDH (122924737).
Step 3: Sarcosine <=> Glycine. Sarcosine + Tetrahydrofolate + Electron-transferring flavoprotein <=> Glycine + 5,10-Methylenetetrahydrofolate + Reduced electron-transferring flavoprotein (R00611, EC 1.5.8.3). Catalysed by sarcosine dehydrogenase: SARDH (122946102).

[GDP-Man biosynthesis, Man => GDP-Man (module M01015, complete in this genome)]
Step 1: D-Mannose <=> D-Mannose 6-phosphate. ATP + D-Mannose <=> ADP + D-Mannose 6-phosphate (R01326, EC 2.7.1.1). Catalysed by hexokinase: 122927449, 122928141, HK1, HKDC1.
Step 2: D-Mannose 6-phosphate <=> D-Mannose 1-phosphate (R01818, EC 5.4.2.8). Catalysed by phosphomannomutase: PMM1 (122943929), PMM2 (122944802).
Step 3: D-Mannose 1-phosphate <=> GDP-mannose. GTP + D-Mannose 1-phosphate <=> Diphosphate + GDP-mannose (R00885, EC 2.7.7.13). Catalysed by mannose-1-phosphate guanylyltransferase: GMPPB (122922655), GMPPA (122945196).

[GABA biosynthesis, eukaryotes, putrescine => GABA (module M00135, complete in this genome)]
Step 1: Putrescine <=> N-Acetylputrescine. Reaction R01156. No gene is listed for this step.
Step 2: N-Acetylputrescine <=> N4-Acetylaminobutanal. N-Acetylputrescine + H2O + Oxygen <=> N4-Acetylaminobutanal + Ammonia + Hydrogen peroxide (R04025, EC 1.4.3.4). Catalysed by monoamine oxidase: 122932278, 122932279.
Step 3: N4-Acetylaminobutanal <=> 4-Acetamidobutanoate. N4-Acetylaminobutanal + NAD+ + H2O <=> 4-Acetamidobutanoate + NADH + H+ (R05050, EC 1.2.1.3). Catalysed by aldehyde dehydrogenase (NAD+): ALDH2 (122924556), ALDH16A1 (122928631), ALDH1B1 (122932010), ALDH3A2 (122932032); aldehyde dehydrogenase family 9 member A1: ALDH9A1 (122938711); aldehyde dehydrogenase family 7 member A1: ALDH7A1.
Step 4: 4-Acetamidobutanoate <=> 4-Aminobutanoate. Reaction R01987. No gene is listed for this step.

[Lactosylceramide biosynthesis (module M00066, complete in this genome)]
Step 1: N-Acylsphingosine <=> Glucosylceramide. UDP-glucose + N-Acylsphingosine <=> UDP + Glucosylceramide (R01497, EC 2.4.1.80). Catalysed by ceramide glucosyltransferase: UGCG (122921145).
Step 2: Glucosylceramide <=> Lactosylceramide. Glucosylceramide + UDP-alpha-D-galactose <=> Lactosylceramide + UDP (R03354, EC 2.4.1.274). Catalysed by beta-1,4-galactosyltransferase 6: B4GALT6 (122938951); beta-1,4-galactosyltransferase 5: B4GALT5 (122941855).

[Glutathione biosynthesis, glutamate => glutathione (module M00118, complete in this genome)]
Step 1: L-Glutamate <=> gamma-L-Glutamyl-L-cysteine. ATP + L-Glutamate + L-Cysteine <=> ADP + Orthophosphate + gamma-L-Glutamyl-L-cysteine (R00894, EC 6.3.2.2). Catalysed by glutamate---cysteine ligase catalytic subunit: GCLC (122934358); glutamate---cysteine ligase regulatory subunit: GCLM (122943192).
Step 2: gamma-L-Glutamyl-L-cysteine <=> Glutathione. ATP + gamma-L-Glutamyl-L-cysteine + Glycine <=> ADP + Orthophosphate + Glutathione (R00497, EC 6.3.2.3). Catalysed by glutathione synthase: GSS (122941421).

[Cholecalciferol biosynthesis (module M00103, complete in this genome)]
Step 1: 7-Dehydrocholesterol <=> Vitamin D3. 7-Dehydrocholesterol + hn <=> Vitamin D3 (R03311). Non-enzymatic.
Step 2: Vitamin D3 <=> Calcidiol. Calcidiol + [Oxidized NADPH---hemoprotein reductase] + H2O <=> Vitamin D3 + [Reduced NADPH---hemoprotein reductase] + Oxygen (R03611, EC 1.14.14.24). Catalysed by vitamin D 25-hydroxylase: 122920379.
Step 3: Calcidiol <=> Calcitriol. Calcidiol + 2 Reduced adrenal ferredoxin + 2 H+ + Oxygen <=> Calcitriol + Oxidized adrenal ferredoxin + H2O (R03610, EC 1.14.15.18). Catalysed by calcidiol 1-monooxygenase (25-hydroxyvitamin D3 1alpha-hydroxylase): 122931986.

[Sphingosine degradation (module M00100, complete in this genome)]
Step 1: Sphingosine <=> Sphingosine 1-phosphate. Sphingosine + ATP <=> Sphingosine 1-phosphate + ADP (R01926, EC 2.7.1.91). Catalysed by sphingosine kinase: SPHK2 (122926659), SPHK1 (122942216).
Step 2: Sphingosine 1-phosphate <=> Ethanolamine phosphate. Sphingosine 1-phosphate <=> Ethanolamine phosphate + Hexadecenal (R06516, EC 4.1.2.27). Catalysed by sphinganine-1-phosphate aldolase: 122944426, SGPL1 (122944623).
